# Microbial metabolism in diverse environments - Mycobacterium vicinigordonae (part 3 of 3)
KEGG pathway mgor01120
Organism: Mycobacterium vicinigordonae (Prokaryotes > Bacteria > Actinomycetota > Mycobacterium)
Derived from the reference map by orthology, which does not show that the pathway is active here.

## Further reactions
* 2-Hydroxycyclohexan-1-one <=> 1-Oxa-2-oxo-3-hydroxycycloheptane. NADPH + 2-Hydroxycyclohexan-1-one + H+ + Oxygen <=> NADP+ + 1-Oxa-2-oxo-3-hydroxycycloheptane + H2O (R06622, EC 1.14.13.22). Catalysed by cyclohexanone monooxygenase: H0P51_01600, H0P51_22560.
* 2-Carboxy-2,5-dihydro-5-oxofuran-2-acetate <=> 3-Carboxy-cis,cis-muconate (R03307, EC 5.5.1.2). Catalysed by 3-carboxy-cis,cis-muconate cycloisomerase: H0P51_11385.
* 2-Carboxy-2,5-dihydro-5-oxofuran-2-acetate <=> 2-Oxo-2,3-dihydrofuran-5-acetate. 2-Carboxy-2,5-dihydro-5-oxofuran-2-acetate <=> 2-Oxo-2,3-dihydrofuran-5-acetate + CO2 (R03470, EC 4.1.1.44). Catalysed by 4-carboxymuconolactone decarboxylase: H0P51_07670, H0P51_23220, H0P51_24220, H0P51_25120.
* D-Allose 6-phosphate <=> D-Allulose 6-phosphate (R09030, EC 5.3.1.6). Catalysed by ribose 5-phosphate isomerase B: H0P51_19165.
* 3-Hydroxy-3-(4-methylpent-3-en-1-yl)glutaryl-CoA <=> 7-Methyl-3-oxo-6-octenoyl-CoA. 3-Hydroxy-3-(4-methylpent-3-en-1-yl)glutaryl-CoA <=> 7-Methyl-3-oxo-6-octenoyl-CoA + Acetate (R08090, EC 4.1.3.4). Catalysed by hydroxymethylglutaryl-CoA lyase: H0P51_07185, H0P51_20650.
* 7-Methyl-3-oxo-6-octenoyl-CoA <=> 5-Methylhex-4-enoyl-CoA + Acetyl-CoA. 7-Methyl-3-oxo-6-octenoyl-CoA + CoA <=> 5-Methylhex-4-enoyl-CoA + Acetyl-CoA (R08091, EC 2.3.1.16). Catalysed by acetyl-CoA acyltransferase: H0P51_25685, H0P51_25735, H0P51_28040, H0P51_00680, H0P51_00825, H0P51_06515, H0P51_10650, H0P51_13900, H0P51_20635, H0P51_21065, H0P51_21795, H0P51_21970, H0P51_24305, H0P51_27760.
* (2E)-5-Methylhexa-2,4-dienoyl-CoA <=> 3-Hydroxy-5-methylhex-4-enoyl-CoA. (2E)-5-Methylhexa-2,4-dienoyl-CoA + H2O <=> 3-Hydroxy-5-methylhex-4-enoyl-CoA (R08093, EC 4.2.1.17). Catalysed by enoyl-CoA hydratase: H0P51_09075, H0P51_12350, H0P51_22410; 3-hydroxyacyl-CoA dehydrogenase / enoyl-CoA hydratase / 3-hydroxybutyryl-CoA epimerase: H0P51_23960.
* 3-Hydroxy-5-methylhex-4-enoyl-CoA <=> 5-Methyl-3-oxo-4-hexenoyl-CoA. 3-Hydroxy-5-methylhex-4-enoyl-CoA + NAD+ <=> 5-Methyl-3-oxo-4-hexenoyl-CoA + NADH + H+ (R08094, EC 1.1.1.35). Catalysed by 3-hydroxyacyl-CoA dehydrogenase / enoyl-CoA hydratase / 3-hydroxybutyryl-CoA epimerase: H0P51_23960.
* 5-Methyl-3-oxo-4-hexenoyl-CoA <=> 3-Methylcrotonyl-CoA. 5-Methyl-3-oxo-4-hexenoyl-CoA + CoA <=> 3-Methylcrotonyl-CoA + Acetyl-CoA (R08095, EC 2.3.1.16). Catalysed by acetyl-CoA acyltransferase: H0P51_25685, H0P51_25735, H0P51_28040, H0P51_00680, H0P51_00825, H0P51_06515, H0P51_10650, H0P51_13900, H0P51_20635, H0P51_21065, H0P51_21795, H0P51_21970, H0P51_24305, H0P51_27760.
* O-Phospho-L-serine <=> 3-Phosphonooxypyruvate. O-Phospho-L-serine + 2-Oxoglutarate <=> 3-Phosphonooxypyruvate + L-Glutamate (R04173, EC 2.6.1.52). Catalysed by phosphoserine aminotransferase: H0P51_23815.
* 2,3,4,5-Tetrahydrodipicolinate <=> (2S,4S)-4-Hydroxy-2,3,4,5-tetrahydrodipicolinate. 2,3,4,5-Tetrahydrodipicolinate + NAD+ + H2O <=> (2S,4S)-4-Hydroxy-2,3,4,5-tetrahydrodipicolinate + NADH + H+ (R04198, EC 1.17.1.8). Catalysed by 4-hydroxy-tetrahydrodipicolinate reductase: H0P51_07830, H0P51_10745.
* 2,3,4,5-Tetrahydrodipicolinate <=> (2S,4S)-4-Hydroxy-2,3,4,5-tetrahydrodipicolinate. 2,3,4,5-Tetrahydrodipicolinate + NADP+ + H2O <=> (2S,4S)-4-Hydroxy-2,3,4,5-tetrahydrodipicolinate + NADPH + H+ (R04199, EC 1.17.1.8). Catalysed by 4-hydroxy-tetrahydrodipicolinate reductase: H0P51_07830, H0P51_10745.
* Protoanemonin <=> cis-Acetylacrylate. Protoanemonin + H2O <=> cis-Acetylacrylate (R05510, EC 3.1.1.45). Catalysed by carboxymethylenebutenolidase: H0P51_16335.
* 2,3,4,5-Tetrahydrodipicolinate <=> N-Succinyl-2-L-amino-6-oxoheptanedioate. Succinyl-CoA + 2,3,4,5-Tetrahydrodipicolinate + H2O <=> CoA + N-Succinyl-2-L-amino-6-oxoheptanedioate (R04365, EC 2.3.1.117). Catalysed by 2,3,4,5-tetrahydropyridine-2,6-dicarboxylate N-succinyltransferase: dapD (H0P51_21430).
* N-Succinyl-LL-2,6-diaminoheptanedioate <=> N-Succinyl-2-L-amino-6-oxoheptanedioate. N-Succinyl-LL-2,6-diaminoheptanedioate + 2-Oxoglutarate <=> N-Succinyl-2-L-amino-6-oxoheptanedioate + L-Glutamate (R04475, EC 2.6.1.17). Catalysed by acetylornithine/N-succinyldiaminopimelate aminotransferase: H0P51_13325; N-succinyldiaminopimelate aminotransferase: H0P51_23970.
* cis-4-Carboxymethylenebut-2-en-4-olide <=> 2-Maleylacetate. cis-4-Carboxymethylenebut-2-en-4-olide + H2O <=> 2-Maleylacetate (R03893, EC 3.1.1.45). Catalysed by carboxymethylenebutenolidase: H0P51_16335.
* 1,2-Dichloroethane <=> 2-Chloroethanol. 1,2-Dichloroethane + H2O <=> 2-Chloroethanol + Hydrochloric acid (R05284, EC 3.8.1.5). Catalysed by haloalkane dehalogenase: H0P51_15485, H0P51_15695.
* Chloroacetaldehyde <=> Chloroacetic acid. Chloroacetaldehyde + NAD+ + H2O <=> Chloroacetic acid + NADH + H+ (R05286, EC 1.2.1.3). Catalysed by aldehyde dehydrogenase (NAD+): H0P51_01890, H0P51_02700, H0P51_07370, H0P51_09600, H0P51_13710, H0P51_14010, H0P51_19600, H0P51_21470, H0P51_21975, H0P51_23240, H0P51_25135.
* Chloroacetic acid <=> Glycolate. Chloroacetic acid + H2O <=> Glycolate + Hydrochloric acid (R05287, EC 3.8.1.2). Catalysed by 2-haloacid dehalogenase: H0P51_24965.
* trans-1,3-Dichloropropene <=> trans-3-Chloro-2-propene-1-ol. trans-1,3-Dichloropropene + H2O <=> trans-3-Chloro-2-propene-1-ol + Hydrochloric acid (R05367, EC 3.8.1.5). Catalysed by haloalkane dehalogenase: H0P51_15485, H0P51_15695.
* trans-3-Chloro-2-propene-1-ol <=> trans-3-Chloroallyl aldehyde. trans-3-Chloro-2-propene-1-ol + NAD+ <=> trans-3-Chloroallyl aldehyde + NADH + H+ (R05233, EC 1.1.1.1). Catalysed by S-(hydroxymethyl)glutathione dehydrogenase / alcohol dehydrogenase: H0P51_15980, H0P51_25170; alcohol dehydrogenase, propanol-preferring: adhP, H0P51_14815, H0P51_22705.
* trans-3-Chloroallyl aldehyde <=> trans-3-Chloroacrylic acid. trans-3-Chloroallyl aldehyde + H2O <=> trans-3-Chloroacrylic acid + 2 H+ (R05237, EC 1.2.1.3). Catalysed by aldehyde dehydrogenase (NAD+): H0P51_01890, H0P51_02700, H0P51_07370, H0P51_09600, H0P51_13710, H0P51_14010, H0P51_19600, H0P51_21470, H0P51_21975, H0P51_23240, H0P51_25135.
* cis-1,3-Dichloropropene <=> cis-3-Chloro-2-propene-1-ol. cis-1,3-Dichloropropene + H2O <=> cis-3-Chloro-2-propene-1-ol + Hydrochloric acid (R05368, EC 3.8.1.5). Catalysed by haloalkane dehalogenase: H0P51_15485, H0P51_15695.
* cis-3-Chloro-2-propene-1-ol <=> cis-3-Chloroallyl aldehyde. cis-3-Chloro-2-propene-1-ol + NAD+ <=> cis-3-Chloroallyl aldehyde + NADH + H+ (R05234, EC 1.1.1.1). Catalysed by S-(hydroxymethyl)glutathione dehydrogenase / alcohol dehydrogenase: H0P51_15980, H0P51_25170; alcohol dehydrogenase, propanol-preferring: adhP, H0P51_14815, H0P51_22705.
* cis-3-Chloroallyl aldehyde <=> cis-3-Chloroacrylic acid. cis-3-Chloroallyl aldehyde + H2O <=> cis-3-Chloroacrylic acid + 2 H+ (R05238, EC 1.2.1.3). Catalysed by aldehyde dehydrogenase (NAD+): H0P51_01890, H0P51_02700, H0P51_07370, H0P51_09600, H0P51_13710, H0P51_14010, H0P51_19600, H0P51_21470, H0P51_21975, H0P51_23240, H0P51_25135.
* 1,3,4,6-Tetrachloro-1,4-cyclohexadiene <=> 2,4,5-Trichloro-2,5-cyclohexadiene-1-ol. 1,3,4,6-Tetrachloro-1,4-cyclohexadiene + H2O <=> 2,4,5-Trichloro-2,5-cyclohexadiene-1-ol + Hydrochloric acid (R05369, EC 3.8.1.5). Catalysed by haloalkane dehalogenase: H0P51_15485, H0P51_15695.
* 2,4,5-Trichloro-2,5-cyclohexadiene-1-ol <=> 2,5-Dichloro-2,5-cyclohexadiene-1,4-diol. 2,4,5-Trichloro-2,5-cyclohexadiene-1-ol + H2O <=> 2,5-Dichloro-2,5-cyclohexadiene-1,4-diol + Hydrochloric acid (R05370, EC 3.8.1.5). Catalysed by haloalkane dehalogenase: H0P51_15485, H0P51_15695.
* Fluorene <=> Fluoren-9-ol. Fluorene + Oxygen + NADH + H+ <=> Fluoren-9-ol + NAD+ + H2O (R05422, EC 1.14.12.12, 1.14.12.-). Catalysed by naphthalene 1,2-dioxygenase ferredoxin component: H0P51_02440.
* Fluorene <=> (+)-(3S,4R)-cis-3,4-Dihydroxy-3,4-dihydrofluorene. Fluorene + Oxygen + NADH + H+ <=> (+)-(3S,4R)-cis-3,4-Dihydroxy-3,4-dihydrofluorene + NAD+ (R05423, EC 1.14.12.12). Catalysed by naphthalene 1,2-dioxygenase ferredoxin component: H0P51_02440.
* Ethylbenzene <=> Styrene. Ethylbenzene <=> Styrene + 2 H+ (R05424, EC 1.14.12.12). Catalysed by naphthalene 1,2-dioxygenase ferredoxin component: H0P51_02440.
* 2-Hydroxy-6-oxoocta-2,4,7-trienoate <=> 2-Hydroxy-2,4-pentadienoate + Acrylic acid. 2-Hydroxy-6-oxoocta-2,4,7-trienoate + H2O <=> 2-Hydroxy-2,4-pentadienoate + Acrylic acid (R05362, EC 3.7.1.9). Catalysed by 2-hydroxymuconate-semialdehyde hydrolase: H0P51_00410.
* Phenylacetaldehyde <=> Phenylacetic acid. Phenylacetaldehyde + NAD+ + H2O <=> Phenylacetic acid + NADH + H+ (R02536, EC 1.2.1.39). Catalysed by phenylacetaldehyde dehydrogenase: H0P51_01260, H0P51_22695.
* Ethylbenzene <=> (S)-1-Phenylethanol. Ethylbenzene + Oxygen + NADH + H+ <=> (S)-1-Phenylethanol + NAD+ + H2O (R05425, EC 1.14.12.12). Catalysed by naphthalene 1,2-dioxygenase ferredoxin component: H0P51_02440.
* Acetophenone <=> 2-Hydroxyacetophenone. 2 Acetophenone + Oxygen <=> 2 2-Hydroxyacetophenone (R05427, EC 1.14.12.12). Catalysed by naphthalene 1,2-dioxygenase ferredoxin component: H0P51_02440.
* Benzoylacetyl-CoA <=> Benzoyl-CoA. Benzoylacetyl-CoA + CoA <=> Benzoyl-CoA + Acetyl-CoA (R05506, EC 2.3.1.16). Catalysed by acetyl-CoA acyltransferase: H0P51_25685, H0P51_25735, H0P51_28040, H0P51_00680, H0P51_00825, H0P51_06515, H0P51_10650, H0P51_13900, H0P51_20635, H0P51_21065, H0P51_21795, H0P51_21970, H0P51_24305, H0P51_27760.
* (S)-1-Phenylethanol <=> Acetophenone. (S)-1-Phenylethanol + Oxygen + NADH + H+ <=> Acetophenone + NAD+ + 2 H2O (R05426, EC 1.14.12.12). Catalysed by naphthalene 1,2-dioxygenase ferredoxin component: H0P51_02440.
* 3-(2,3-Dihydroxyphenyl)propanoate <=> 2-Hydroxy-6-oxonona-2,4-diene-1,9-dioate. 3-(2,3-Dihydroxyphenyl)propanoate + Oxygen <=> 2-Hydroxy-6-oxonona-2,4-diene-1,9-dioate (R04376, EC 1.13.11.16). Catalysed by 2,3-dihydroxyphenylpropionate 1,2-dioxygenase: H0P51_24510.
* 3-(3-Hydroxyphenyl)propanoic acid <=> 3-(2,3-Dihydroxyphenyl)propanoate. 3-(3-Hydroxyphenyl)propanoic acid + Oxygen + NADH + H+ <=> 3-(2,3-Dihydroxyphenyl)propanoate + H2O + NAD+ (R06786, EC 1.14.13.127). Catalysed by 3-(3-hydroxy-phenyl)propionate hydroxylase: H0P51_00385, H0P51_01135, H0P51_16110, H0P51_24515.
* Phenylpropanoate <=> cis-3-(Carboxy-ethyl)-3,5-cyclo-hexadiene-1,2-diol. Phenylpropanoate + Oxygen + NADH + H+ <=> cis-3-(Carboxy-ethyl)-3,5-cyclo-hexadiene-1,2-diol + NAD+ (R06782, EC 1.14.12.19). Catalysed by 3-phenylpropionate/trans-cinnamate dioxygenase ferredoxin reductase component: H0P51_02445, H0P51_14185, H0P51_21050; 3-phenylpropionate/trans-cinnamate dioxygenase ferredoxin component: H0P51_21100.
* cis-3-(Carboxy-ethyl)-3,5-cyclo-hexadiene-1,2-diol <=> 3-(2,3-Dihydroxyphenyl)propanoate. cis-3-(Carboxy-ethyl)-3,5-cyclo-hexadiene-1,2-diol + NAD+ <=> 3-(2,3-Dihydroxyphenyl)propanoate + NADH + H+ (R06784, EC 1.3.1.87). Catalysed by 2,3-dihydroxy-2,3-dihydrophenylpropionate dehydrogenase: H0P51_21145.
* cis-2-Chloro-4-carboxymethylenebut-2-en-1,4-olide <=> 2-Chloromaleylacetate. cis-2-Chloro-4-carboxymethylenebut-2-en-1,4-olide + H2O <=> 2-Chloromaleylacetate (R05511, EC 3.1.1.45). Catalysed by carboxymethylenebutenolidase: H0P51_16335.
* trans-4-Carboxymethylenebut-2-en-4-olide <=> 2-Maleylacetate. trans-4-Carboxymethylenebut-2-en-4-olide + H2O <=> 2-Maleylacetate (R06838, EC 3.1.1.45). Catalysed by carboxymethylenebutenolidase: H0P51_16335.
* Phenanthrene-3,4-diol <=> 2-Hydroxy-2H-benzo[h]chromene-2-carboxylate. Phenanthrene-3,4-diol + Oxygen <=> 2-Hydroxy-2H-benzo[h]chromene-2-carboxylate (R05650, EC 1.13.11.-). Catalysed by extradiol dioxygenase: H0P51_00415, H0P51_21150.
* (4S,7R)-4-Isopropenyl-7-methyl-2-oxo-oxepanone <=> (3S)-6-Hydroxy-3-isopropenyl-heptanoate. (4S,7R)-4-Isopropenyl-7-methyl-2-oxo-oxepanone + H2O <=> (3S)-6-Hydroxy-3-isopropenyl-heptanoate (R06392, EC 3.1.1.83). Catalysed by epsilon-lactone hydrolase: H0P51_10660.
* (R)-Limonene <=> Limonene-1,2-epoxide. (R)-Limonene + NADH + Oxygen + H+ <=> Limonene-1,2-epoxide + NAD+ + H2O (R06398, EC 1.14.13.107). Catalysed by limonene 1,2-monooxygenase: H0P51_15250, H0P51_26100.
* Limonene-1,2-epoxide <=> Limonene-1,2-diol. Limonene-1,2-epoxide + H2O <=> Limonene-1,2-diol (R05784, EC 3.3.2.8). Catalysed by limonene-1,2-epoxide hydrolase: H0P51_00970, H0P51_10910.
* 2,5-Dichloro-carboxymethylenebut-2-en-4-olide <=> 2,5-Dichloro-4-oxohex-2-enedioate. 2,5-Dichloro-carboxymethylenebut-2-en-4-olide + H2O <=> 2,5-Dichloro-4-oxohex-2-enedioate (R06835, EC 3.1.1.45). Catalysed by carboxymethylenebutenolidase: H0P51_16335.
* 4'-Hydroxyacetophenone <=> 4-Hydroxyphenyl acetate. 4'-Hydroxyacetophenone + NADPH + H+ + Oxygen <=> 4-Hydroxyphenyl acetate + NADP+ + H2O (R06892, EC 1.14.13.84). Catalysed by 4-hydroxyacetophenone monooxygenase: H0P51_00695, H0P51_09335, H0P51_15105.
* 1-Methylnaphthalene <=> cis-1,2-Dihydroxy-1,2-dihydro-8-methylnaphthalene. 1-Methylnaphthalene + Oxygen + NADH + H+ <=> cis-1,2-Dihydroxy-1,2-dihydro-8-methylnaphthalene + NAD+ (R06909, EC 1.14.12.12). Catalysed by naphthalene 1,2-dioxygenase ferredoxin component: H0P51_02440.
* 1-Hydroxymethylnaphthalene <=> 1-Naphthaldehyde. 1-Hydroxymethylnaphthalene + NAD+ <=> 1-Naphthaldehyde + NADH + H+ (R06917, EC 1.1.1.1). Catalysed by S-(hydroxymethyl)glutathione dehydrogenase / alcohol dehydrogenase: H0P51_15980, H0P51_25170; alcohol dehydrogenase, propanol-preferring: adhP, H0P51_14815, H0P51_22705.
* (2-Naphthyl)methanol <=> 2-Naphthaldehyde. (2-Naphthyl)methanol + NAD+ <=> 2-Naphthaldehyde + NADH + H+ (R06927, EC 1.1.1.1). Catalysed by S-(hydroxymethyl)glutathione dehydrogenase / alcohol dehydrogenase: H0P51_15980, H0P51_25170; alcohol dehydrogenase, propanol-preferring: adhP, H0P51_14815, H0P51_22705.
* (2-Naphthyl)methanol <=> cis-1,2-Dihydroxy-1,2-dihydro-7-hydroxymethylnaphthalene. (2-Naphthyl)methanol + Oxygen + NADH + H+ <=> cis-1,2-Dihydroxy-1,2-dihydro-7-hydroxymethylnaphthalene + NAD+ (R06930, EC 1.14.12.12). Catalysed by naphthalene 1,2-dioxygenase ferredoxin component: H0P51_02440.
* 2-Methylnaphthalene <=> cis-1,2-Dihydroxy-1,2-dihydro-7-methylnaphthalene. 2-Methylnaphthalene + Oxygen + NADH + H+ <=> cis-1,2-Dihydroxy-1,2-dihydro-7-methylnaphthalene + NAD+ (R06937, EC 1.14.12.12). Catalysed by naphthalene 1,2-dioxygenase ferredoxin component: H0P51_02440.
* 2-Phenylacetamide <=> Phenylacetic acid. 2-Phenylacetamide + H2O <=> Phenylacetic acid + Ammonia (R02540, EC 3.5.1.4). Catalysed by amidase: H0P51_00765, H0P51_04640, H0P51_10120, H0P51_18530, H0P51_20900.
* beta-1,2,3,4,5,6-Hexachlorocyclohexane <=> beta-2,3,4,5,6-Pentachlorocyclohexanol. beta-1,2,3,4,5,6-Hexachlorocyclohexane + H2O <=> beta-2,3,4,5,6-Pentachlorocyclohexanol + Hydrochloric acid (R07669, EC 3.8.1.5). Catalysed by haloalkane dehalogenase: H0P51_15485, H0P51_15695.
* beta-2,3,4,5,6-Pentachlorocyclohexanol <=> beta-2,3,5,6-Tetrachloro-1,4-cyclohexanediol. beta-2,3,4,5,6-Pentachlorocyclohexanol + H2O <=> beta-2,3,5,6-Tetrachloro-1,4-cyclohexanediol + Hydrochloric acid (R07670, EC 3.8.1.5). Catalysed by haloalkane dehalogenase: H0P51_15485, H0P51_15695.
* Anthracene <=> Anthracene-cis-1,2-dihydrodiol. Anthracene + Oxygen + NADH + H+ <=> Anthracene-cis-1,2-dihydrodiol + NAD+ (R07704, EC 1.14.12.12). Catalysed by naphthalene 1,2-dioxygenase ferredoxin component: H0P51_02440.
* Nitrobenzene <=> Catechol. Nitrobenzene + Oxygen + NADH + H+ <=> Catechol + Nitrite + NAD+ (R07706, EC 1.14.12.23). Catalysed by naphthalene 1,2-dioxygenase ferredoxin component: H0P51_02440.
* Thiobenzamide <=> Thiobenzamide S-oxide. Thiobenzamide + Oxygen + NADPH + H+ <=> Thiobenzamide S-oxide + NADP+ + H2O (R07836, EC 1.14.13.-). Catalysed by monooxygenase: H0P51_19320, H0P51_27665.
* Thiobenzamide S-oxide <=> Thiobenzamide S,S-dioxide. Thiobenzamide S-oxide + NADPH + H+ + Oxygen <=> Thiobenzamide S,S-dioxide + NADP+ + H2O (R07837, EC 1.14.13.-). Catalysed by monooxygenase: H0P51_19320, H0P51_27665.
* Benzamide <=> Benzoate. Benzamide + H2O <=> Benzoate + Ammonia (R05590, EC 3.5.1.4). Catalysed by amidase: H0P51_00765, H0P51_04640, H0P51_10120, H0P51_18530, H0P51_20900.
* 2,4-Diamino-6-nitrotoluene <=> 2,4-Diamino-6-hydroxylaminotoluene (R08034, EC 1.12.99.6). Catalysed by hydrogenase large subunit: H0P51_10460; hydrogenase small subunit: H0P51_10465.
* 2,4-Diamino-6-nitrotoluene <=> 4-Acetamido-2-amino-6-nitrotoluene. 2,4-Diamino-6-nitrotoluene + Acetyl-CoA <=> 4-Acetamido-2-amino-6-nitrotoluene + CoA (R08036, EC 2.3.1.5). Catalysed by arylamine N-acetyltransferase: H0P51_25790.
* Links (R)-(+)-Citronellal and Citronellate. (R)-(+)-Citronellal + NAD+ + H2O <=> Citronellate + NADH + H+ (R08087, EC 1.2.1.-). Catalysed by citronellol/citronellal dehydrogenase: H0P51_06610, H0P51_09570.
* Citronellyl-CoA <=> Geranoyl-CoA. Citronellyl-CoA + Acceptor <=> Geranoyl-CoA + Reduced acceptor (R08089, EC 1.3.99.-). Catalysed by citronellyl-CoA dehydrogenase: H0P51_13795.
* Links (S)-(-)-Citronellal and Citronellate. (S)-(-)-Citronellal + NAD+ + H2O <=> Citronellate + NADH + H+ (R08096, EC 1.2.1.-). Catalysed by citronellol/citronellal dehydrogenase: H0P51_06610, H0P51_09570.
* 5-Fluoromuconolactone <=> 2-Maleylacetate. 5-Fluoromuconolactone + H2O <=> 2-Maleylacetate + Hydrofluoric acid (R08120, EC 3.1.1.45). Catalysed by carboxymethylenebutenolidase: H0P51_16335.
* 4-Fluoromuconolactone <=> 2-Maleylacetate. 4-Fluoromuconolactone + H2O <=> 2-Maleylacetate + Hydrofluoric acid (R08121, EC 3.1.1.45). Catalysed by carboxymethylenebutenolidase: H0P51_16335.
* 2,3,5-Trichlorodienelactone <=> 2,3,5-Trichloromaleylacetate. 2,3,5-Trichlorodienelactone + H2O <=> 2,3,5-Trichloromaleylacetate (R09136, EC 3.1.1.45). Catalysed by carboxymethylenebutenolidase: H0P51_16335.
* Benzo[a]pyrene <=> Benzo[a]pyrene-cis-9,10-dihydrodiol. Benzo[a]pyrene + Oxygen + NADH + H+ <=> Benzo[a]pyrene-cis-9,10-dihydrodiol + NAD+ (R09159, EC 1.14.12.12). Catalysed by naphthalene 1,2-dioxygenase ferredoxin component: H0P51_02440.
* 3-Chloro-2-methyldienelactone <=> 3-Chloro-2-methylmaleylacetate. 3-Chloro-2-methyldienelactone + H2O <=> 3-Chloro-2-methylmaleylacetate (R09220, EC 3.1.1.45). Catalysed by carboxymethylenebutenolidase: H0P51_16335.
* 2-Chloro-5-methyl-cis-dienelactone <=> 2-Chloro-5-methylmaleylacetate. 2-Chloro-5-methyl-cis-dienelactone + H2O <=> 2-Chloro-5-methylmaleylacetate (R09222, EC 3.1.1.45). Catalysed by carboxymethylenebutenolidase: H0P51_16335.
* 2,4-Dinitrotoluene <=> 4-Methyl-5-nitrocatechol. 2,4-Dinitrotoluene + NADH + Oxygen + H+ <=> 4-Methyl-5-nitrocatechol + NAD+ + Nitrite (R09233, EC 1.14.12.24). Catalysed by naphthalene 1,2-dioxygenase ferredoxin component: H0P51_02440.
* (S)-Limonene <=> (4S)-Limonene-1,2-epoxide. (S)-Limonene + NADH + H+ + Oxygen <=> (4S)-Limonene-1,2-epoxide + NAD+ + H2O (R09385, EC 1.14.13.107). Catalysed by limonene 1,2-monooxygenase: H0P51_15250, H0P51_26100.
* (4S)-Limonene-1,2-epoxide <=> (1R,2R,4S)-Limonene-1,2-diol. (4S)-Limonene-1,2-epoxide + H2O <=> (1R,2R,4S)-Limonene-1,2-diol (R09387, EC 3.3.2.8). Catalysed by limonene-1,2-epoxide hydrolase: H0P51_00970, H0P51_10910.
* (S)-Limonene <=> (4S)-Limonene-1,2-epoxide. (S)-Limonene + NADPH + Oxygen + H+ <=> (4S)-Limonene-1,2-epoxide + NADP+ + H2O (R09389, EC 1.14.13.107). Catalysed by limonene 1,2-monooxygenase: H0P51_15250, H0P51_26100.
* (R)-Limonene <=> Limonene-1,2-epoxide. (R)-Limonene + NADPH + Oxygen + H+ <=> Limonene-1,2-epoxide + NADP+ + H2O (R09393, EC 1.14.13.107). Catalysed by limonene 1,2-monooxygenase: H0P51_15250, H0P51_26100.
* Cholesterol <=> Cholest-4-en-3-one. Cholesterol + NAD+ <=> Cholest-4-en-3-one + NADH + H+ (R09920, EC 1.1.1.145, 5.3.3.1). Catalysed by 3beta-hydroxy-Delta5-steroid dehydrogenase / steroid Delta-isomerase: H0P51_22240.
* 1D-chiro-Inositol <=> 1-Keto-D-chiro-inositol. 1D-chiro-Inositol + NAD+ <=> 1-Keto-D-chiro-inositol + NADH + H+ (R09951, EC 1.1.1.369). Catalysed by myo-inositol 2-dehydrogenase / D-chiro-inositol 1-dehydrogenase: H0P51_18915.
* 5alpha-Androstane-3,17-dione <=> Androstenedione. 5alpha-Androstane-3,17-dione + Acceptor <=> Androstenedione + Reduced acceptor (R01834, EC 1.3.99.5). Catalysed by 3-oxo-5alpha-steroid 4-dehydrogenase: H0P51_01160.
* 5-Androstene-3,17-dione <=> Androstenedione (R09955, EC 5.3.3.1). Catalysed by steroid Delta-isomerase: H0P51_22335, H0P51_25175, H0P51_25535.
* Links beta-Citronellol and (R)-(+)-Citronellal. beta-Citronellol + NAD+ <=> (R)-(+)-Citronellal + NADH + H+ (R10125, EC 1.1.1.-). Catalysed by citronellol/citronellal dehydrogenase: H0P51_06610, H0P51_09570.
* Links (-)-Citronellol and (S)-(-)-Citronellal. (-)-Citronellol + NAD+ <=> (S)-(-)-Citronellal + NADH + H+ (R10126, EC 1.1.1.-). Catalysed by citronellol/citronellal dehydrogenase: H0P51_06610, H0P51_09570.
* Methanesulfonic acid <=> Sulfite. Methanesulfonic acid + Reduced FMN + Oxygen <=> FMN + Sulfite + H2O + Formaldehyde (R10206, EC 1.14.14.34, 1.14.14.5). Catalysed by alkanesulfonate monooxygenase: H0P51_16380.
* 2-Furoyl-CoA <=> S-(5-Hydroxy-2-furoyl)-CoA. 2-Furoyl-CoA + Acceptor + H2O <=> S-(5-Hydroxy-2-furoyl)-CoA + Reduced acceptor (R02987, EC 1.3.99.8). Catalysed by 2-furoyl-CoA dehydrogenase FAD binding subunit: H0P51_10250.
* 3,24-Dioxocholest-4-en-26-oyl-CoA <=> 3-Oxochol-4-en-24-oyl-CoA. 3,24-Dioxocholest-4-en-26-oyl-CoA + CoA <=> 3-Oxochol-4-en-24-oyl-CoA + Propanoyl-CoA (R13467, EC 2.3.1.16). Catalysed by acetyl-CoA acyltransferase: H0P51_25685, H0P51_25735, H0P51_28040, H0P51_00680, H0P51_00825, H0P51_06515, H0P51_10650, H0P51_13900, H0P51_20635, H0P51_21065, H0P51_21795, H0P51_21970, H0P51_24305, H0P51_27760.
* 3-Oxochol-4-en-24-oyl-CoA <=> 3-Oxochol-4,22-dien-24-oyl-CoA. 3-Oxochol-4-en-24-oyl-CoA + Acceptor <=> 3-Oxochol-4,22-dien-24-oyl-CoA + Reduced acceptor (R13468, EC 1.3.99.-). Catalysed by 3-oxochol-4-en-24-oyl-CoA dehydrogenase: H0P51_25890.
* (22S)-Hydroxy-3-oxochol-4-en-24-oyl-CoA <=> 3,22-Dioxochol-4-en-24-oyl-CoA. (22S)-Hydroxy-3-oxochol-4-en-24-oyl-CoA + NAD+ <=> 3,22-Dioxochol-4-en-24-oyl-CoA + NADH + H+ (R13470, EC 1.1.1.-). Catalysed by (22S)-hydroxy-3-oxochol-4-en-24-oyl-CoA dehydrogenase: H0P51_25415.
* 3,22-Dioxochol-4-en-24-oyl-CoA <=> 3-Oxopregnene-20-carboxyl-CoA. 3,22-Dioxochol-4-en-24-oyl-CoA + CoA <=> 3-Oxopregnene-20-carboxyl-CoA + Acetyl-CoA (R13471, EC 2.3.1.16). Catalysed by acetyl-CoA acyltransferase: H0P51_25685, H0P51_25735, H0P51_28040, H0P51_00680, H0P51_00825, H0P51_06515, H0P51_10650, H0P51_13900, H0P51_20635, H0P51_21065, H0P51_21795, H0P51_21970, H0P51_24305, H0P51_27760.
* 3-Oxo-4,17-pregnadiene-20-carboxyl-CoA <=> 17-Hydroxy-3-oxo-4-pregnene-20-carboxyl-CoA. 3-Oxo-4,17-pregnadiene-20-carboxyl-CoA + H2O <=> 17-Hydroxy-3-oxo-4-pregnene-20-carboxyl-CoA (R13473, EC 4.2.1.-). Catalysed by 3-oxo-4,17-pregnadiene-20-carboxyl-CoA hydratase alpha subunit: H0P51_25665; 3-oxo-4,17-pregnadiene-20-carboxyl-CoA hydratase beta subunit: H0P51_25660.
* 17-Hydroxy-3-oxo-4-pregnene-20-carboxyl-CoA <=> Androstenedione. 17-Hydroxy-3-oxo-4-pregnene-20-carboxyl-CoA <=> Androstenedione + Propanoyl-CoA (R13474, EC 4.1.3.-). Catalysed by 17-hydroxy-3-oxo-4-pregnene-20-carboxyl-CoA lyase: H0P51_25655.
* (2E)-3-[(3aS,4S,5R,7aS)-5-Hydroxy-7a-methyl-1-oxooctahydro-1H-inden-4-yl]prop-2-enoyl-CoA <=> 3-[(3aS,4S,5R,7aS)-5-Hydroxy-7a-methyl-1-oxooctahydro-1H-inden-4-yl]-3-hydroxypropanoyl-CoA. (2E)-3-[(3aS,4S,5R,7aS)-5-Hydroxy-7a-methyl-1-oxooctahydro-1H-inden-4-yl]prop-2-enoyl-CoA + H2O <=> 3-[(3aS,4S,5R,7aS)-5-Hydroxy-7a-methyl-1-oxooctahydro-1H-inden-4-yl]-3-hydroxypropanoyl-CoA (R13477, EC 4.2.1.-). Catalysed by enoyl-CoA hydratase: H0P51_01720.
* 3-[(3aS,4S,5R,7aS)-5-Hydroxy-7a-methyl-1-oxooctahydro-1H-inden-4-yl]-3-oxopropanoyl-CoA <=> (3aS,4S,5R,7aS)-5-Hydroxy-7a-methyl-1-oxooctahydro-1H-indene-4-carboxyl-CoA + Acetyl-CoA. 3-[(3aS,4S,5R,7aS)-5-Hydroxy-7a-methyl-1-oxooctahydro-1H-inden-4-yl]-3-oxopropanoyl-CoA + CoA <=> (3aS,4S,5R,7aS)-5-Hydroxy-7a-methyl-1-oxooctahydro-1H-indene-4-carboxyl-CoA + Acetyl-CoA (R13479, EC 2.3.1.16). Catalysed by acetyl-CoA acyltransferase: H0P51_25685, H0P51_25735, H0P51_28040, H0P51_00680, H0P51_00825, H0P51_06515, H0P51_10650, H0P51_13900, H0P51_20635, H0P51_21065, H0P51_21795, H0P51_21970, H0P51_24305, H0P51_27760.
* (3aS,4S,5R,7aS)-5-Hydroxy-7a-methyl-1-oxooctahydro-1H-indene-4-carboxyl-CoA <=> (7aS)-7a-Methyl-1,5-dioxo-2,3,5,6,7,7a-hexahydro-1H-indene-4-carboxyl-CoA (R13480). Catalysed by hydroxylacyl dehydrogenase: H0P51_25755; acyl-CoA dehydrogenase: H0P51_25725.
* (3R)-2-(2-carboxyethyl)-3-methyl-6-oxocyclohex-1-ene-1-carboxyl-CoA <=> 9-Carboxy-6-methyl-3,7-dioxononanoyl-CoA. (3R)-2-(2-carboxyethyl)-3-methyl-6-oxocyclohex-1-ene-1-carboxyl-CoA + H2O <=> 9-Carboxy-6-methyl-3,7-dioxononanoyl-CoA (R13482, EC 4.1.-.-). Catalysed by COCHEA-CoA hydrolase alpha subunit: H0P51_25715; COCHEA-CoA hydrolase beta subunit: H0P51_25720.
* 9-Carboxy-6-methyl-3,7-dioxononanoyl-CoA <=> 7-Carboxy-4-methyl-5-oxoheptanoyl-CoA. 9-Carboxy-6-methyl-3,7-dioxononanoyl-CoA + CoA <=> 7-Carboxy-4-methyl-5-oxoheptanoyl-CoA + Acetyl-CoA (R13483, EC 2.3.1.16). Catalysed by acetyl-CoA acyltransferase: H0P51_25685, H0P51_25735, H0P51_28040, H0P51_00680, H0P51_00825, H0P51_06515, H0P51_10650, H0P51_13900, H0P51_20635, H0P51_21065, H0P51_21795, H0P51_21970, H0P51_24305, H0P51_27760.

## Other genes on the map
* H0P51_21760: CoA transferase [K01796; EC 5.1.99.4]
* H0P51_23985: CoA transferase [K01796; EC 5.1.99.4]
* H0P51_25675: acyl-CoA/acyl-ACP dehydrogenase [K22821; EC 1.3.99.-]
* H0P51_25670: acyl-CoA dehydrogenase family protein [K22822; EC 1.3.99.-]
* H0P51_25620: MaoC family dehydratase N-terminal domain-containing protein [K28218; EC 4.2.1.-]
* H0P51_25780: acyl-CoA/acyl-ACP dehydrogenase [K28221; EC 1.3.99.-]
* H0P51_25760: acyl-CoA dehydrogenase family protein [K28222; EC 1.3.99.-]
* H0P51_13950: SDR family NAD(P)-dependent oxidoreductase [K28225; EC 1.1.-.-]
* H0P51_25700: SDR family oxidoreductase [K28225; EC 1.1.-.-]
* H0P51_25710: enoyl-CoA hydratase family protein [K28227; EC 4.1.-.-]
* H0P51_25770: acyl-CoA dehydrogenase family protein [K28230; EC 1.3.99.-]
* H0P51_25775: acyl-CoA/acyl-ACP dehydrogenase [K28231; EC 1.3.99.-]
* H0P51_15320: enoyl-CoA hydratase [K28232; EC 4.2.1.-]
* H0P51_25330: enoyl-CoA hydratase [K28232; EC 4.2.1.-]

## Modules complete in this genome
* Pentose phosphate pathway (Pentose phosphate cycle) (M00004)
* Pentose phosphate pathway, oxidative phase, glucose-6P => ribulose-5P (M00006)
* Pentose phosphate pathway, non-oxidative phase, fructose-6P => ribose-5P (M00007)
* Assimilatory sulfate reduction, sulfate => H2S (M00176)
* Trans-cinnamate degradation, trans-cinnamate => acetyl-CoA (M00545)
* Dissimilatory nitrate reduction, nitrate => ammonia (M00530)
* Phosphate acetyltransferase-acetate kinase pathway, acetyl-CoA => acetate (M00579)
* CAM (Crassulacean acid metabolism), dark (M00168)
* Methylcitrate cycle (M00982)

## Related pathways
* Glycolysis / Gluconeogenesis; Citrate cycle (TCA cycle); Pentose phosphate pathway; Pentose and glucuronate interconversions; Fructose and mannose metabolism; Ascorbate and aldarate metabolism; Purine metabolism; Glycine, serine and threonine metabolism; Lysine biosynthesis; Lysine degradation; Tyrosine metabolism; Phenylalanine metabolism; Chlorocyclohexane and chlorobenzene degradation; Benzoate degradation; Fluorobenzoate degradation; Inositol phosphate metabolism; Pyruvate metabolism; Dioxin degradation; Xylene degradation; Toluene degradation; Polycyclic aromatic hydrocarbon degradation; Chloroalkane and chloroalkene degradation; Naphthalene degradation; Aminobenzoate degradation; Glyoxylate and dicarboxylate metabolism; Nitrotoluene degradation; Ethylbenzene degradation; Styrene degradation; Methane metabolism; Carbon fixation by Calvin cycle; Other carbon fixation pathways; Vitamin B6 metabolism; Nicotinate and nicotinamide metabolism; Limonene degradation; Pinene, camphor and geraniol degradation; Nitrogen metabolism; Sulfur metabolism; Caprolactam degradation; Steroid degradation
